Pathway: Cobalamin transport and metabolism - Hyphomicrobium denitrificans 1NES1
KEGG pathway hdt04980
Organism: Hyphomicrobium denitrificans 1NES1 (Prokaryotes > Bacteria > Alphaproteobacteria > Hyphomicrobium)
Genes are placed on KEGG's reference pathway by orthology. The organism may not use every step.
Only part of this genome's gene assignments is listed here.
Class: Organismal Systems > Digestive system

## Interactions and regulation (reference wiring, genes placed by orthology)
- Key: -> activation, -| inhibition, => induced expression, =| repressed expression, --- binding, -+- dissociation, ..> indirect effect, -/- lost interaction, ... state change.
- HYPDE_40938 [MMAB] -> Cob(II)alamin (binding/association)
- Cobamide coenzyme -> HYPDE_36358 [MUT]/HYPDE_36393 [MUT]

## Genes
- HYPDE_30828: methionine synthase [K00548; EC 2.1.1.13]
- metH (HYPDE_30833): B12-dependent methionine synthase [K00548; EC 2.1.1.13]
- HYPDE_40938: ATP/cobalamin adenosyltransferase [K00798; EC 2.5.1.17]
- HYPDE_36358: methylmalonyl-CoA mutase [K01847; EC 5.4.99.2]
- HYPDE_36393: methylmalonyl-CoA mutase [K01847; EC 5.4.99.2]
